Pathway: Carbon fixation in photosynthetic organisms - Chlamydia trachomatis L2b/795
KEGG pathway ctlb00710
Organism: Chlamydia trachomatis L2b/795 (Prokaryotes > Bacteria > Chlamydiota > Chlamydia)
Genes are placed on KEGG's reference pathway by orthology. The organism may not use every step.
Class: Metabolism > Energy metabolism

Reductive pentose phosphate cycle (Calvin cycle) (module M00165, partly present)
1. CO2 + D-Ribulose 1,5-bisphosphate => 3-Phospho-D-glycerate. Reaction R00024. No gene is listed for this step.
2. 3-Phospho-D-glycerate => 3-Phospho-D-glyceroyl phosphate. ATP + 3-Phospho-D-glycerate <=> ADP + 3-Phospho-D-glyceroyl phosphate (R01512, EC 2.7.2.3). Catalysed by phosphoglycerate kinase: L2B795_00732.
3. 3-Phospho-D-glyceroyl phosphate => D-Glyceraldehyde 3-phosphate. D-Glyceraldehyde 3-phosphate + Orthophosphate + NAD+ <=> 3-Phospho-D-glyceroyl phosphate + NADH + H+ (R01061, EC 1.2.1.12). Catalysed by glyceraldehyde 3-phosphate dehydrogenase (phosphorylating): L2B795_00532.
4. D-Glyceraldehyde 3-phosphate <=> Glycerone phosphate (R01015, EC 5.3.1.1). Catalysed by triosephosphate isomerase (TIM): L2B795_00338.
5. D-Glyceraldehyde 3-phosphate + Glycerone phosphate => D-Fructose 1,6-bisphosphate. D-Fructose 1,6-bisphosphate <=> Glycerone phosphate + D-Glyceraldehyde 3-phosphate (R01068, EC 4.1.2.13). Catalysed by fructose-bisphosphate aldolase, class I: L2B795_00219.
6. D-Fructose 1,6-bisphosphate => D-Fructose 6-phosphate. Reaction R00762. No gene is listed for this step.
7. D-Fructose 6-phosphate + D-Glyceraldehyde 3-phosphate <=> D-Erythrose 4-phosphate + D-Xylulose 5-phosphate (R01067, EC 2.2.1.1). Catalysed by transketolase: L2B795_00797.
8. D-Erythrose 4-phosphate + Glycerone phosphate => Sedoheptulose 1,7-bisphosphate. Sedoheptulose 1,7-bisphosphate <=> Glycerone phosphate + D-Erythrose 4-phosphate (R01829, EC 4.1.2.13). Catalysed by fructose-bisphosphate aldolase, class I: L2B795_00219.
9. From the product of step 7: D-Erythrose 4-phosphate + D-Fructose 6-phosphate => Sedoheptulose 7-phosphate + D-Glyceraldehyde 3-phosphate. Sedoheptulose 7-phosphate + D-Glyceraldehyde 3-phosphate <=> D-Erythrose 4-phosphate + D-Fructose 6-phosphate (R08575, EC 2.2.1.2). Catalysed by transaldolase: L2B795_00319.
10. From the product of step 8: Sedoheptulose 1,7-bisphosphate => Sedoheptulose 7-phosphate. Reaction R01845. No gene is listed for this step.
11. Sedoheptulose 7-phosphate + D-Glyceraldehyde 3-phosphate <=> D-Ribose 5-phosphate + D-Xylulose 5-phosphate (R01641, EC 2.2.1.1). Catalysed by transketolase: L2B795_00797.
12. D-Ribose 5-phosphate <=> D-Ribulose 5-phosphate (R01056, EC 5.3.1.6). Catalysed by ribose 5-phosphate isomerase A: L2B795_00217.
13. From the product of step 11: D-Xylulose 5-phosphate => D-Ribulose 5-phosphate. D-Ribulose 5-phosphate <=> D-Xylulose 5-phosphate (R01529, EC 5.1.3.1). Catalysed by ribulose-phosphate 3-epimerase: L2B795_00123.
14. D-Ribulose 5-phosphate => D-Ribulose 1,5-bisphosphate. Reaction R01523. No gene is listed for this step.

Further reactions
Oxaloacetate => (S)-Malate. (S)-Malate + NAD+ <=> Oxaloacetate + NADH + H+ (R00342, EC 1.1.1.37). Catalysed by malate dehydrogenase: L2B795_00390.
